MIT1002_MajorityRule_SEED_model (C-CoMP-STC/GEM-mit1002): Thiamine metabolism
Organism: Alteromonas macleodii
9 reactions and 9 genes.
The model file names no subsystems; reactions are grouped by the subsystem or pathway that their identifiers have in BiGG, VMH, KEGG or MetaCyc, so a group may be only a fragment of its pathway.

- 4-Methyl-5--2-phosphoethyl-thiazole + 4-Amino-2-methyl-5-diphosphomethylpyrimidine → PPi + Thiamine phosphate in the cytosol_0. 2 methyl 4 amino 5 hydroxymethylpyrimidine diphosphate 4 methyl 5 2 phosphoethyl thiazole 2 methyl 4 aminopyridine 5 methenyltransferase (EC 2.5.1.3), encoded by MIT1002_00096.
- H2O + Thiamine phosphate → Phosphate + Thiamin in the cytosol_0. thiamin monophosphate phosphohydrolase (EC 3.1.3.-, 3.1.3.100, 3.1.3.2), encoded by MIT1002_00495.
- ATP + Thiamin → ADP + H+ + Thiamine phosphate in the cytosol_0. ATP:thiamine phosphotransferase (EC 2.7.1.89), encoded by MIT1002_01175 or MIT1002_02747.
- ATP + H+ + Thiamine phosphate → ADP + TPP in the cytosol_0. ATP:thiamin-phosphate phosphotransferase (EC 2.7.4.16), encoded by MIT1002_02695.
- H2O + TPP → Phosphate + 2 H+ + Thiamine phosphate in the cytosol_0. Thiamin diphosphate phosphohydrolase (EC 3.6.1.15), encoded by MIT1002_00495.
- L-Cysteine + C15811 ⇌ L-Alanine + C15812 in the cytosol_0. L-cysteine:[ThiI] sulfurtransferase (EC 2.8.1.7), encoded by MIT1002_02797 or MIT1002_02801.
- Pyruvate + H+ + Glyceraldehyde3-phosphate → CO2 + 1-deoxy-D-xylulose5-phosphate in the cytosol_0. 1-Deoxy-D-xylulose-5-phosphate pyruvate-lyase (carboxylating) (EC 2.2.1.7), encoded by MIT1002_02693.
- S-Adenosyl-L-methionine + AIR ⇌ Formate + L-Methionine + H+ + CO + 4-Amino-5-phosphomethyl-2-methylpyrimidine + 5'-Deoxyadenosine in the cytosol_0. thiC gene name (EC 4.1.99.17), encoded by MIT1002_00097.
- 2 H+ + 4-Amino-2-methyl-5-diphosphomethylpyrimidine + 2-(2-Carboxy-4-methylthiazol-5-yl)ethyl phosphate → CO2 + PPi + Thiamine phosphate in the cytosol_0. thiamine phosphate diphosphorylase (EC 2.5.1.3), encoded by MIT1002_00096.